Glycolysis / Gluconeogenesis in an organism or community that the file does not name
Subsystem of YK0002 (franciscozorrilla/melanie_screen_GEMs), a genome-scale metabolic model of an organism or community that the file does not name. It holds 23 reactions and 36 genes.
The model file names no subsystems; reactions are grouped by the subsystem or pathway that their identifiers have in BiGG, VMH, KEGG or MetaCyc, so a group may be only a fragment of its pathway.

1. Alcohol dehydrogenase (ethanol, NADP) (ALCD2y), EC 1.1.1.1, 1.1.1.184, 1.1.1.2
   Ethanol + NADP+ <=> Acetaldehyde + H+ + NADPH  (cytosol)
   Genes: NZ_CP030105_1_1029

2. Enolase (ENO), EC 4.2.1.11
   D-Glycerate 2-phosphate <=> H2O + Phosphoenolpyruvate  (cytosol)
   Genes: NZ_CP030105_1_1308 or NZ_CP030105_1_295 or NZ_CP030105_1_852

3. Pyruvate kinase (PYK), EC 2.7.1.40
   ADP + H+ + Phosphoenolpyruvate => ATP + Pyruvate  (cytosol)
   Genes: NZ_CP030105_1_1289

4. L-lactate dehydrogenase (LDH_L), EC 1.1.1.27
   L-Lactate + NAD+ <=> H+ + NADH + Pyruvate  (cytosol)
   Genes: NZ_CP030105_1_122 or NZ_CP030105_1_1661

5. Pyruvate dehydrogenase (PDH), EC 2.3.1.12
   CoA + NAD+ + Pyruvate => Acetyl-CoA + CO2 + NADH  (cytosol)
   Genes: (NZ_CP030105_1_1486 and NZ_CP030105_1_1487 and NZ_CP030105_1_1488) or (NZ_CP030105_1_1486 and NZ_CP030105_1_1487 and NZ_CP030105_1_1488 and NZ_CP030105_1_1489)

6. Phosphoenolpyruvate synthase (PPS), EC 2.7.9.2
   ATP + H2O + Pyruvate => AMP + 2 H+ + Phosphoenolpyruvate + Phosphate  (cytosol)
   Genes: NZ_CP030105_1_1301

7. Glycine-cleavage complex (GCCc), EC 1.8.1.4
   NAD+ + Dihydrolipolprotein => H+ + NADH + Lipoylprotein  (cytosol)
   Genes: NZ_CP030105_1_1486 or NZ_CP030105_1_2929

8. PEPCK re (PEPCK_re), EC 4.1.1.32
   GTP + Oxaloacetate => CO2 + GDP + Phosphoenolpyruvate  (cytosol)
   Genes: NZ_CP030105_1_2446

9. Phosphoglycerate mutase (PGM), EC 5.4.2.12
   D-Glycerate 2-phosphate <=> 3-Phospho-D-glycerate  (cytosol)
   Genes: NZ_CP030105_1_1500 or NZ_CP030105_1_2077 or NZ_CP030105_1_2258 or NZ_CP030105_1_386

10. Phosphoglycerate kinase (PGK), EC 2.7.2.3
   3-Phospho-D-glycerate + ATP <=> 3-Phospho-D-glyceroyl phosphate + ADP  (cytosol)
   Genes: NZ_CP030105_1_293

11. Glyceraldehyde-3-phosphate dehydrogenase (GAPD), EC 1.2.1.59
   Glyceraldehyde 3-phosphate + NAD+ + Phosphate <=> 3-Phospho-D-glyceroyl phosphate + H+ + NADH  (cytosol)
   Genes: NZ_CP030105_1_292

12. Fructose 6-phosphate aldolase (F6PA), EC 4.1.2
   D-Fructose 6-phosphate <=> Dihydroxyacetone + Glyceraldehyde 3-phosphate  (cytosol)

13. Fructose-bisphosphate aldolase (FBA), EC 4.1.2.13
   D-Fructose 1,6-bisphosphate <=> Dihydroxyacetone phosphate + Glyceraldehyde 3-phosphate  (cytosol)
   Genes: NZ_CP030105_1_2955

14. Triose-phosphate isomerase (TPI), EC 5.3.1.1
   Dihydroxyacetone phosphate <=> Glyceraldehyde 3-phosphate  (cytosol)
   Genes: NZ_CP030105_1_294

15. Glucose-6-phosphate phosphatase (G6PP), EC 3.1.3.9
   D-Glucose 6-phosphate + H2O => D-Glucose + Phosphate  (cytosol)
   Genes: NZ_CP030105_1_12

16. Hexokinase (D-glucose:ATP) (HEX1), EC 2.7.1.2
   ATP + D-Glucose => ADP + D-Glucose 6-phosphate + H+  (cytosol)
   Genes: NZ_CP030105_1_1790 or NZ_CP030105_1_2260 or NZ_CP030105_1_2566 or NZ_CP030105_1_950

17. Glucose-6-phosphate isomerase (PGI), EC 5.3.1.9
   D-Glucose 6-phosphate <=> D-Fructose 6-phosphate  (cytosol)
   Genes: NZ_CP030105_1_1719

18. Phosphofructokinase (PFK), EC 2.7.1.11
   ATP + D-Fructose 6-phosphate => ADP + D-Fructose 1,6-bisphosphate + H+  (cytosol)
   Genes: NZ_CP030105_1_1290

19. 1,4-alpha-glucan branching enzyme (glycogen -> bglycogen) (GLBRAN2), EC 2.4.1.18
   Glycogen => Branching glycogen  (cytosol)
   Genes: NZ_CP030105_1_2691

20. Glycogen phosphorylase (GLCP2), EC 2.4.1.1
   Branching glycogen + Phosphate => D-Glucose 1-phosphate  (cytosol)
   Genes: NZ_CP030105_1_2695

21. Glucose-1-phosphate adenylyltransferase (GLGC), EC 2.7.7.27
   ATP + D-Glucose 1-phosphate + H+ => ADPglucose + Diphosphate  (cytosol)
   Genes: NZ_CP030105_1_259 or NZ_CP030105_1_2692 or NZ_CP030105_1_2693

22. Glycogen synthase (ADPGlc) (GLCS1), EC 2.4.1.21
   ADPglucose => ADP + Glycogen + H+  (cytosol)
   Genes: NZ_CP030105_1_1446 or NZ_CP030105_1_2694

23. Glycogen phosphorylase (GLCP)
   Glycogen + Phosphate => D-Glucose 1-phosphate  (cytosol)
   Genes: NZ_CP030105_1_2691 or NZ_CP030105_1_2695